One subsystem of iCbes, Genome-scale metabolic model of Cladicellulosiruptor bescii (zhanglab/GEM-iCbes), a genome-scale metabolic model of an organism or community that the file does not name: 13 reactions and 10 genes.

- ATP + Acetyl-CoA + HCO3- <-> ADP + Orthophosphate + H+ + Malonyl-CoA in the cytosol. acetyl-CoA:carbon-dioxide ligase (ADP-forming) (EC 6.4.1.2), encoded by Athe_1316.
- Malonyl-CoA + Acyl-carrier protein <-> CoA + Malonyl-[acyl-carrier protein] in the cytosol. Malonyl-CoA:[acyl-carrier-protein] S-malonyltransferase (EC 2.3.1.39, 2.3.1.85, 2.3.1.86, 2.3.1.-), encoded by Athe_1155.
- 12 NADPH + 12 H+ + 6 H+ + 6 Malonyl-[acyl-carrier protein] + 3-Methylbutanoyl-CoA -> 6 H2O + 12 NADP+ + CoA + 6 CO2 + 5 Acyl-carrier protein + Fatty Acid iso-C17:0 ACP in the cytosol. b ketoacyl synthetase Iso C17:0 ACP (EC 2.3.1.180, 1.1.1.100, 4.2.1.59, 1.3.1.10, 2.3.1.179), encoded by Athe_1152 and Athe_1157 and Athe_1158 and Athe_0213 and Athe_2047 and Athe_1156 and Athe_1154.
- 12 NADPH + 12 H+ + 6 H+ + 6 Malonyl-[acyl-carrier protein] + (S)-2-Methylbutanoyl-CoA -> 6 H2O + 12 NADP+ + CoA + 6 CO2 + 5 Acyl-carrier protein + Fatty Acid anteiso-C17:0 ACP in the cytosol. b ketoacyl synthetase Anteiso C17:0 ACP (EC 2.3.1.180, 1.1.1.100, 4.2.1.59, 1.3.1.10, 2.3.1.179), encoded by Athe_1152 and Athe_1157 and Athe_1158 and Athe_0213 and Athe_2047 and Athe_1156 and Athe_1154.
- 16 NADPH + Acetyl-CoA + 16 H+ + 8 H+ + 8 Malonyl-[acyl-carrier protein] -> 8 H2O + 16 NADP+ + CoA + 8 CO2 + 7 Acyl-carrier protein + Octadecanoyl-[acyl-carrier protein] in the cytosol. b ketoacyl synthetase n C18:0 ACP (EC 2.3.1.180, 1.1.1.100, 4.2.1.59, 1.3.1.10, 2.3.1.179), encoded by Athe_1152 and Athe_1157 and Athe_1158 and Athe_0213 and Athe_2047 and Athe_1156 and Athe_1154.
- 15 NADPH + Acetyl-CoA + 15 H+ + 8 H+ + 8 Malonyl-[acyl-carrier protein] -> 8 H2O + 15 NADP+ + CoA + 8 CO2 + 7 Acyl-carrier protein + Oleoyl-[acyl-carrier protein] in the cytosol. b ketoacyl synthetase n C181 (C18:1omega9c) (EC 2.3.1.180, 1.1.1.100, 4.2.1.59, 1.3.1.10, 2.3.1.179), encoded by Athe_1152 and Athe_1157 and Athe_1158 and Athe_0213 and Athe_2047 and Athe_1156 and Athe_1154.
- 15 NADPH + Acetyl-CoA + 15 H+ + 8 H+ + 8 Malonyl-[acyl-carrier protein] -> 8 H2O + 15 NADP+ + CoA + 8 CO2 + 7 Acyl-carrier protein + Fatty Acid anteiso-C18:1 omega-7 ACP in the cytosol. b ketoacyl synthetase n C181 (C18:1omega7c) (EC 2.3.1.180, 1.1.1.100, 4.2.1.59, 1.3.1.10, 2.3.1.179), encoded by Athe_1152 and Athe_1157 and Athe_1158 and Athe_0213 and Athe_2047 and Athe_1156 and Athe_1154.
- 9 NADPH + 9 H+ + 5 H+ + 2-Methylpropanoyl-CoA + 5 Malonyl-[acyl-carrier protein] -> 4 H2O + 9 NADP+ + CoA + 5 CO2 + 4 Acyl-carrier protein + Fatty Acid iso-C14:0 3-OH ACP in the cytosol. b ketoacyl synthetase Iso C140 3-OH ACP (EC 2.3.1.180, 1.1.1.100, 4.2.1.59, 1.3.1.10, 2.3.1.179), encoded by Athe_1152 and Athe_1157 and Athe_1158 and Athe_0213 and Athe_2047 and Athe_1156 and Athe_1154.
- 12 NADPH + Acetyl-CoA + 12 H+ + 6 H+ + 6 Malonyl-[acyl-carrier protein] -> 6 H2O + 12 NADP+ + CoA + 6 CO2 + 5 Acyl-carrier protein + Tetradecanoyl-[acp] in the cytosol. b ketoacyl synthetase n C14:0 ACP (EC 2.3.1.180, 1.1.1.100, 4.2.1.59, 1.3.1.10, 2.3.1.179), encoded by Athe_1152 and Athe_1157 and Athe_1158 and Athe_0213 and Athe_2047 and Athe_1156 and Athe_1154.
- 10 NADPH + 10 H+ + 5 H+ + 5 Malonyl-[acyl-carrier protein] + 3-Methylbutanoyl-CoA -> 5 H2O + 10 NADP+ + CoA + 5 CO2 + 4 Acyl-carrier protein + Fatty Acid iso-C15:0-ACP in the cytosol. b ketoacyl synthetase Iso C15:0 ACP (EC 2.3.1.180, 1.1.1.100, 4.2.1.59, 1.3.1.10, 2.3.1.179), encoded by Athe_1152 and Athe_1157 and Athe_1158 and Athe_0213 and Athe_2047 and Athe_1156 and Athe_1154.
- 12 NADPH + 12 H+ + 6 H+ + 2-Methylpropanoyl-CoA + 6 Malonyl-[acyl-carrier protein] -> 6 H2O + 12 NADP+ + CoA + 6 CO2 + 5 Acyl-carrier protein + Fatty Acid iso-C16:0 ACP in the cytosol. b ketoacyl synthetase Iso C16:0 ACP (EC 2.3.1.180, 1.1.1.100, 4.2.1.59, 1.3.1.10, 2.3.1.179), encoded by Athe_1152 and Athe_1157 and Athe_1158 and Athe_0213 and Athe_2047 and Athe_1156 and Athe_1154.
- 14 NADPH + Acetyl-CoA + 14 H+ + 7 H+ + 7 Malonyl-[acyl-carrier protein] -> 7 H2O + 14 NADP+ + CoA + 7 CO2 + 6 Acyl-carrier protein + Hexadecanoyl-[acp] in the cytosol. b ketoacyl synthetase palmitate n C16:0 ACP (EC 2.3.1.180, 1.1.1.100, 4.2.1.59, 1.3.1.10, 2.3.1.179), encoded by Athe_1152 and Athe_1157 and Athe_1158 and Athe_0213 and Athe_2047 and Athe_1156 and Athe_1154.
- ATP + CoA + Hexadecanoic acid <-> Diphosphate + AMP + Palmitoyl-CoA in the cytosol. Palmitate:CoA ligase (AMP-forming) (EC 6.2.1.3), encoded by Athe_0789.

Subsystem: "Fatty acid biosynthesis"